664662.50 (emmamglass/PATHGENN): genome-scale metabolic model of Borreliella bavariensis
File 664662.50.sbml in the GitHub repository emmamglass/PATHGENN.

The model has 483 reactions, 540 metabolites and 227 genes. Metabolites by compartment: cytosol 489, extracellular 51.
The model file names no subsystems; reactions are grouped by the subsystem or pathway that their identifiers have in BiGG, VMH, KEGG or MetaCyc, so a group may be only a fragment of its pathway.

Subsystems (reactions, genes):
- Reactions with no subsystem: 68, 28
- Exchange and demand reactions: 52, 0
- Transport: 45, 0
- Pyrimidine metabolism: 42, 17
- Purine metabolism: 41, 31
- Glycolysis / Gluconeogenesis: 18, 19
- Pantothenate and CoA biosynthesis: 9, 6
- Fructose and mannose metabolism: 9, 11
- Terpenoid backbone biosynthesis: 9, 8
- Glycerophospholipid metabolism: 9, 6
- Porphyrin and chlorophyll metabolism: 8, 8
- Amino sugar and nucleotide sugar metabolism: 8, 9
- Cysteine and methionine metabolism: 7, 10
- Nicotinate and nicotinamide metabolism: 7, 7
- Pentose phosphate pathway: 6, 8
- Peptidoglycan biosynthesis: 6, 7
- Drug metabolism - other enzymes: 5, 8
- Starch and sucrose metabolism: 5, 8
- Lysine biosynthesis: 5, 5
- Galactose metabolism: 5, 4
- Arginine and proline metabolism: 5, 4
- D-Glutamine and D-glutamate metabolism: 4, 4
- Ubiquinone and other terpenoid-quinone biosynthesis: 4, 1
- Propanoate metabolism: 4, 4
- Folate biosynthesis: 4, 1
- Selenocompound metabolism: 4, 8
- One carbon pool by folate: 4, 3
- Vitamin B6 metabolism: 4, 2
- Metabolism of xenobiotics by cytochrome P450: 4, 1
- Steroid biosynthesis: 4, 1
- Nitrogen metabolism: 3, 4
- Aminobenzoate degradation: 3, 3
- Glycine, serine and threonine metabolism: 3, 3
- Methane metabolism: 3, 3
- Riboflavin metabolism: 3, 3
- Thiamine metabolism: 3, 4
- Pyruvate metabolism: 3, 3
- Tyrosine metabolism: 3, 0
- Alanine, aspartate and glutamate metabolism: 2, 2
- Pentose and glucuronate interconversions: 2, 4
- Streptomycin biosynthesis: 2, 3
- Taurine and hypotaurine metabolism: 2, 2
- Phenylalanine metabolism: 2, 2
- Aminoacyl-tRNA biosynthesis: 2, 3
- D-Alanine metabolism: 2, 2
- Inositol phosphate metabolism: 2, 1
- Glutathione metabolism: 2, 1
- capsaicin biosynthesis: 2, 0
- archaetidylserine and archaetidylethanolamine biosynthesis: 2, 0
- Chloroalkane and chloroalkene degradation: 1, 2
- Fatty Acid Degradation: 1, 1
- Fatty acid elongation: 1, 1
- Glyoxylate and dicarboxylate metabolism: 1, 2
- molybdenum cofactor biosynthesis: 1, 2
- Fatty acid biosynthesis: 1, 2
- Lipoic acid metabolism: 1, 1
- Phenylalanine, tyrosine and tryptophan biosynthesis: 1, 1
- glycerol degradation V: 1, 1
- Carbon fixation in photosynthetic organisms: 1, 1
- Histidine metabolism: 1, 1
- Sphingolipid metabolism: 1, 1
- Steroid hormone biosynthesis: 1, 1
- Sulfur metabolism: 1, 1
- Styrene degradation: 1, 1
- Tryptophan metabolism: 1, 1
- Synthesis and degradation of ketone bodies: 1, 1
- Glycerolipid metabolism: 1, 1
- Valine, leucine and isoleucine biosynthesis: 1, 0
- iron reduction and absorption: 1, 0
- 4-aminophenol degradation: 1, 0
- nitrite-dependent anaerobic methane oxidation: 1, 0
- hydrogen production I: 1, 0
- L-lysine degradation IX: 1, 0
- nitrogen fixation II (flavodoxin): 1, 0
- Bisphenol degradation: 1, 0
- L-valine degradation I: 1, 0
- L-lysine degradation XI (mammalian): 1, 0
- L-proline biosynthesis II (from arginine): 1, 0
- formaldehyde assimilation I (serine pathway): 1, 0
- nitrate reduction II (assimilatory): 1, 0
- 1,3-propanediol biosynthesis (engineered): 1, 0

Biomass reaction Biomass Reaction: 0.4 Protein biosynthesis + 0.15 RNA transcription + 0.05 DNA replication + 0.05 Lipid + 0.2 Cofactor Pool + 20 H2O + 20 ATP => Biomass + 20 ADP + 20 Phosphate